Pathway: Ribosome - Bacillus sp. OxB-1
KEGG pathway baco03010
Organism: Bacillus sp. OxB-1 (Prokaryotes > Bacteria > Bacilli > Bacillus)
Genes are placed on KEGG's reference pathway by orthology. The organism may not use every step.
Class: Genetic Information Processing > Translation

[Genes]
OXB_r0003: 16S ribosomal RNA [K01977]
OXB_r0006: 16S ribosomal RNA [K01977]
OXB_r0007: 16S ribosomal RNA [K01977]
OXB_r0010: 16S ribosomal RNA [K01977]
OXB_r0011: 16S ribosomal RNA [K01977]
OXB_r0014: 16S ribosomal RNA [K01977]
OXB_r0017: 16S ribosomal RNA [K01977]
OXB_r0020: 16S ribosomal RNA [K01977]
OXB_r0002: 23S ribosomal RNA [K01980]
OXB_r0005: 23S ribosomal RNA [K01980]
OXB_r0009: 23S ribosomal RNA [K01980]
OXB_r0012: 23S ribosomal RNA [K01980]
OXB_r0015: 23S ribosomal RNA [K01980]
OXB_r0018: 23S ribosomal RNA [K01980]
OXB_r0021: 23S ribosomal RNA [K01980]
OXB_r0001: 5S ribosomal RNA [K01985]
OXB_r0004: 5S ribosomal RNA [K01985]
OXB_r0008: 5S ribosomal RNA [K01985]
OXB_r0013: 5S ribosomal RNA [K01985]
OXB_r0016: 5S ribosomal RNA [K01985]
OXB_r0019: 5S ribosomal RNA [K01985]
OXB_r0022: 5S ribosomal RNA [K01985]
OXB_2330: 30s ribosomal protein S1 [K02945]
OXB_2074: 30S ribosomal protein S2 [K02967]
OXB_0702: 30S ribosomal protein S3 [K02982]
OXB_3300: 30S ribosomal protein S4 [K02986]
OXB_0691: 30S ribosomal protein S5 [K02988]
OXB_0954: 30S ribosomal protein S6 [K02990]
OXB_0713: 30S ribosomal protein S7 [K02992]
OXB_0694: 30S ribosomal protein S8 [K02994]
OXB_0676: 30S ribosomal protein S9 [K02996]
OXB_0709: 30S ribosomal protein S10 [K02946]
OXB_0684: 30S ribosomal protein S11 [K02948]
OXB_0714: 30S ribosomal protein S12 [K02950]
OXB_0685: 30S ribosomal protein S13 [K02952]
OXB_0695: 30S ribosomal protein S14 [K02954]
OXB_2094: 30S ribosomal protein S15 [K02956]
OXB_2019: 30S ribosomal protein S16 [K02959]
OXB_0699: 30S ribosomal protein S17 [K02961]
OXB_0952: 30S ribosomal protein S18 [K02963]
OXB_0704: 30S ribosomal protein S19 [K02965]
OXB_3034: 30S ribosomal protein S20 [K02968]
OXB_2948: 30S ribosomal protein S21 [K02970]
OXB_0721: 50S ribosomal protein L1 [K02863]
OXB_0705: 50S ribosomal protein L2 [K02886]
OXB_0708: 50S ribosomal protein L3 [K02906]
OXB_0707: 50S ribosomal protein L4 [K02926]
OXB_0696: 50S ribosomal protein L5 [K02931]
OXB_0693: 50S ribosomal protein L6 [K02933]
OXB_0715: ribosomal protein HS6-type [K07590]
OXB_0949: 50S ribosomal protein L9 [K02939]
OXB_0720: 50S ribosomal protein L10 [K02864]
OXB_0722: 50S ribosomal protein L11 [K02867]
OXB_0719: 50S ribosomal protein L7/L12 [K02935]
OXB_0677: 50S ribosomal protein L13 [K02871]
OXB_0698: 50S ribosomal protein L14 [K02874]
OXB_0689: 50S ribosomal protein L15 [K02876]
OXB_0701: 50S ribosomal protein L16 [K02878]
OXB_0682: 50S ribosomal protein [K02879]
OXB_0692: 50S ribosomal protein L18 [K02881]
OXB_2023: 50S ribosomal protein L19 [K02884]
OXB_3250: 50S ribosomal protein L20 [K02887]
OXB_3100: 50S ribosomal protein L21 [K02888]
OXB_0703: 50S ribosomal protein L22 [K02890]
OXB_0706: 50S ribosomal protein L23 [K02892]
OXB_0697: 50S ribosomal protein L24 [K02895]
OXB_1027: ribosomal protein L25 [K02897]
OXB_3098: 50s ribosomal protein L27 [K02899]
OXB_2003: 50s ribosomal protein L28 [K02902]
OXB_0700: 50S ribosomal protein L29 [K02904]
OXB_0690: 50S ribosomal protein L30 [K02907]
OXB_1419: 50S ribosomal protein L31 [K02909]
OXB_1943: 50S ribosomal protein L32 [K02911]
OXB_2901: 50S ribosomal protein L33 [K02913]
OXB_0970: 50S ribosomal protein L34 [K02914]
OXB_3251: 50S ribosomal protein L35 [K02916]
